# Flagellar assembly - Pedobacter sp. FW305-3-2-15-E-R2A2
KEGG pathway pedf02040
Organism: Pedobacter sp. FW305-3-2-15-E-R2A2 (Prokaryotes > Bacteria > Bacteroidota > Pedobacter)
Derived from the reference map by orthology, which does not show that the pathway is active here.
Only part of this genome's gene assignments is listed here.
Class: Cellular Processes > Cell motility

Genes
  rpoN (AAFF35_20730): RNA polymerase sigma-54 factor [K03092]
